# Streptomycin biosynthesis - Francisella tularensis subsp. holarctica F92
KEGG pathway fts00521
Organism: Francisella tularensis subsp. holarctica F92 (Prokaryotes > Bacteria > other Gammaproteobacteria > Francisella)
Derived from the reference map by orthology, which does not show that the pathway is active here.
Only part of this genome's gene assignments is listed here.
Class: Metabolism > Biosynthesis of other secondary metabolites

[dTDP-L-Rha biosynthesis, Glc-1P => dTDP-L-Rha (module M00793, partly present)]
(1) D-Glucose 1-phosphate => dTDP-glucose. dTTP + D-Glucose 1-phosphate <=> Diphosphate + dTDP-glucose (R02328, EC 2.7.7.24). Catalysed by glucose-1-phosphate thymidylyltransferase: F92_03300.
(2) dTDP-glucose => dTDP-4-oxo-6-deoxy-D-glucose. dTDP-glucose <=> dTDP-4-oxo-6-deoxy-D-glucose + H2O (R06513, EC 4.2.1.46). Catalysed by dTDP-glucose 4,6-dehydratase: F92_03305.
(3) dTDP-4-oxo-6-deoxy-D-glucose => dTDP-4-dehydro-beta-L-rhamnose. Reaction R06514.
(4) dTDP-4-dehydro-beta-L-rhamnose => dTDP-L-rhamnose. Reaction R02777.

[Further reactions]
- D-Glucose 1-phosphate <=> D-Glucose 6-phosphate (R08639, EC 5.4.2.2). Catalysed by phosphoglucomutase: F92_02625.
- 1D-myo-Inositol 3-phosphate => myo-Inositol. 1D-myo-Inositol 3-phosphate + H2O <=> myo-Inositol + Orthophosphate (R01187, EC 3.1.3.25). Catalysed by myo-inositol-1(or 4)-monophosphatase: F92_06265.
- D-Glucose => D-Glucose 6-phosphate. ATP + D-Glucose <=> ADP + D-Glucose 6-phosphate (R00299, EC 2.7.1.2). Catalysed by glucokinase: glk (F92_02185); glucokinase: F92_07080, F92_08475.
